guanosine ribonucleotides de novo biosynthesis in Acutalibacter muris
Subsystem of KB18 (AGStecher/OMM12-Resource), a genome-scale metabolic model of Acutalibacter muris. It holds 19 reactions and 4 genes.

1. ATP:2'-deoxy-5-hydroxymethylcytidine-5'-diphosphate phosphotransferase (rxn00107_c0), EC 2.7.4.6
   ATP + 2'-Deoxy-5-hydroxymethylcytidine-5'-diphosphate ⇌ ADP + 2'-Deoxy-5-hydroxymethylcytidine-5'-triphosphate  (cytosol)
   Genes: QQR31734_1

2. ATP:UDP phosphotransferase (rxn00117_c0), EC 2.7.4.6
   ATP + UDP ⇌ ADP + UTP  (cytosol)
   Genes: QQR31734_1

3. ATP:GDP phosphotransferase (rxn00237_c0), EC 2.7.4.6
   ATP + GDP ⇌ ADP + GTP  (cytosol)
   Genes: QQR31734_1

4. ATP:nucleoside-diphosphate phosphotransferase (rxn00238_c0), EC 2.7.4.6
   ATP + NDP ⇌ ADP + NTP  (cytosol)
   Genes: QQR31734_1

5. ATP:CDP phosphotransferase (rxn00409_c0), EC 2.7.4.6
   ATP + CDP ⇌ ADP + CTP  (cytosol)
   Genes: QQR31734_1

6. ATP:IDP phosphotransferase (rxn00515_c0), EC 2.7.4.6
   ATP + IDP ⇌ ADP + ITP  (cytosol)
   Genes: QQR31734_1

7. IMP:NAD+ oxidoreductase (rxn00834_c0), EC 1.1.1.205, 1.2.1.14
   H2O + NAD + IMP ⇌ H+ + NADH + XMP  (cytosol)
   Genes: QQR31918_1

8. Xanthosine-5'-phosphate:ammonia ligase (AMP-forming) (rxn00916_c0), EC 6.3.5.2, 6.3.4.1
   ATP + NH3 + XMP → 3 H+ + AMP + PPi + GMP  (cytosol)
   Genes: QQR29684_1

9. ATP:GMP phosphotransferase (rxn00239_c0), EC 2.7.4.8
   H+ + ATP + GMP ⇌ ADP + GDP  (cytosol)
   Genes: QQR29655_1

10. Xanthosine-5'-phosphate:L-glutamine amido-ligase (AMP-forming) (rxn00917_c0), EC 6.3.5.2, 6.3.4.1
   H2O + ATP + L-Glutamine + XMP → 3 H+ + L-Glutamate + AMP + PPi + GMP  (cytosol)
   Genes: QQR29684_1

11. ATP:dADP phosphotransferase (rxn00839_c0), EC 2.7.4.6
   ATP + dADP ⇌ ADP + dATP  (cytosol)
   Genes: QQR31734_1

12. ATP:(d)GMP phosphotransferase (rxn01509_c0), EC 2.7.4.8
   H+ + ATP + dGMP ⇌ ADP + dGDP  (cytosol)
   Genes: QQR29655_1

13. ATP:dGDP phosphotransferase (rxn01353_c0), EC 2.7.4.6
   ATP + dGDP ⇌ ADP + dGTP  (cytosol)
   Genes: QQR31734_1

14. ATP:dTDP phosphotransferase (rxn01512_c0), EC 2.7.4.6
   ATP + dTDP ⇌ ADP + TTP  (cytosol)
   Genes: QQR31734_1

15. ATP:dCDP phosphotransferase (rxn01673_c0), EC 2.7.4.6
   ATP + dCDP ⇌ ADP + dCTP  (cytosol)
   Genes: QQR31734_1

16. ATP:dUDP phosphotransferase (rxn01678_c0), EC 2.7.4.6
   ATP + dUDP ⇌ ADP + dUTP  (cytosol)
   Genes: QQR31734_1

17. ATP:dIDP phosphotransferase (rxn02517_c0), EC 2.7.4.6
   ATP + dIDP ⇌ ADP + dITP  (cytosol)
   Genes: QQR31734_1

18. 6-thioinosine 5'-monophosphate:NAD+ oxidoreductase (rxn11768_c0), EC 1.1.1.205, 1.2.1.14
   H2O + NAD + 6-Thioinosine 5'-monophosphate ⇌ H+ + NADH + 6-Thioxanthine 5'-monophosphate  (cytosol)
   Genes: QQR31918_1

19. 6-thioxanthine 5'-monophosphate:L-glutamine amido-ligase (AMP-forming) (rxn11772_c0), EC 6.3.5.2, 6.3.4.1
   H2O + ATP + L-Glutamine + 6-Thioxanthine 5'-monophosphate → 3 H+ + L-Glutamate + AMP + PPi + 6-Thioguanosine monophosphate  (cytosol)
   Genes: QQR29684_1